One subsystem of bin40.fa_assembly.RAST.mdl (vicru93/Community-scale-metabolic-modelling-in-AD), a genome-scale metabolic model of an organism or community that the file does not name: 18 reactions and 24 genes.
The model file names no subsystems; reactions are grouped by the subsystem or pathway that their identifiers have in BiGG, VMH, KEGG or MetaCyc, so a group may be only a fragment of its pathway.

1. acetyl-CoA:L-serine O-acetyltransferase, EC 2.3.1.30
   Acetyl-CoA + L-Serine => CoA + O-Acetyl-L-serine  (cytosol)
   Genes: bin40.fa_assembly.RAST.CDS.873_mRNA and bin40.fa_assembly.RAST.CDS.873

2. O3-acetyl-L-serine:hydrogen-sulfide 2-amino-2-carboxyethyltransferase, EC 2.5.1.47, 2.5.1.65
   H2S + O-Acetyl-L-serine => Acetate + L-Cysteine  (cytosol)
   Genes: bin40.fa_assembly.RAST.CDS.2206_mRNA and bin40.fa_assembly.RAST.CDS.2206

3. L-Cysteine:2-oxoglutarate aminotransferase, EC 2.6.1.1, 2.6.1.3
   2-Oxoglutarate + L-Cysteine <=> L-Glutamate + Mercaptopyruvate  (cytosol)
   Genes: bin40.fa_assembly.RAST.CDS.2867 and bin40.fa_assembly.RAST.CDS.2867_mRNA and bin40.fa_assembly.RAST.CDS.1649 and bin40.fa_assembly.RAST.CDS.1649_mRNA

4. L-Cysteate:2-oxoglutarate aminotransferase, EC 2.6.1.1
   2-Oxoglutarate + L-Cysteate <=> L-Glutamate + 3-Sulfopyruvate  (cytosol)
   Genes: bin40.fa_assembly.RAST.CDS.2867 and bin40.fa_assembly.RAST.CDS.2867_mRNA and bin40.fa_assembly.RAST.CDS.1649 and bin40.fa_assembly.RAST.CDS.1649_mRNA

5. (R)-2-hydroxyacid:NAD+ oxidoreductase, EC 1.1.1.337, 1.1.1.272
   NAD + (2R)-3-Sulfolactate <=> NADH + H+ + 3-Sulfopyruvate  (cytosol)
   Genes: bin40.fa_assembly.RAST.CDS.1818_mRNA and bin40.fa_assembly.RAST.CDS.1818

6. O-Succinyl-L-homoserine succinate-lyase (adding cysteine), EC 2.5.1.48, 4.2.99.9
   L-Cysteine + O-Succinyl-L-homoserine => Succinate + H+ + (2R)-2-azaniumyl-4-{[(2R)-2-azaniumyl-2-carboxylatoethyl]sulfanyl}butanoate  (cytosol)
   Genes: bin40.fa_assembly.RAST.CDS.2205 and bin40.fa_assembly.RAST.CDS.1810

7. 5-Methylthio-5-deoxy-D-ribose-1-phosphate ketol-isomerase, EC 5.3.1.23
   methylthioribose-1-phosphate <=> methylthioribulose-1-phosphate  (cytosol)
   Genes: bin40.fa_assembly.RAST.CDS.405_mRNA and bin40.fa_assembly.RAST.CDS.405

8. O-acetyl-L-homoserine:hydrogen sulfide S-(3-amino-3-carboxypropyl)transferase, EC 4.2.99.10, 2.5.1.49
   H2S + O-Acetyl-L-homoserine => Acetate + Homocysteine  (cytosol)
   Genes: bin40.fa_assembly.RAST.CDS.2205 and bin40.fa_assembly.RAST.CDS.1810

9. 5-Methyltetrahydrofolate:L-homocysteine S-methyltransferase, EC 2.1.1.13
   Homocysteine + 5-Methyltetrahydrofolate <=> L-Methionine + Tetrahydrofolate  (cytosol)
   Genes: bin40.fa_assembly.RAST.CDS.1319_mRNA and bin40.fa_assembly.RAST.CDS.1319

10. ATP:L-methionine S-adenosyltransferase, EC 2.5.1.6
   H2O + ATP + L-Methionine => Phosphate + PPi + S-Adenosyl-L-methionine + H+  (cytosol)
   Genes: bin40.fa_assembly.RAST.CDS.1692_mRNA and bin40.fa_assembly.RAST.CDS.1692

11. S-adenosyl-L-methionine carboxy-lyase [(5-deoxy-5-adenosyl)(3-aminopropyl)methylsulfonium-forming], EC 4.1.1.50
   S-Adenosyl-L-methionine + H+ => CO2 + S-Adenosylmethioninamine  (cytosol)

12. S-Adenosylmethioninamine:putrescine 3-aminopropyltransferase, EC 2.5.1.16
   S-Adenosylmethioninamine + Putrescine => H+ + 5-Methylthioadenosine + Spermidine  (cytosol)

13. Methylthioadenosine methylthioribohydrolase, EC 3.2.2.16, 3.2.2.9
   H2O + 5-Methylthioadenosine => 5-Methylthio-D-ribose + Adenine  (cytosol)

14. L-methionine:oxidized-thioredoxin S-oxidoreductase, EC 1.8.4.13, 1.8.4.14
   H2O + L-Methionine + trdox <=> L-Methionine S-oxide + trdrd  (cytosol)
   Genes: bin40.fa_assembly.RAST.CDS.2651_mRNA and bin40.fa_assembly.RAST.CDS.2651

15. O-acetyl-L-homoserine acetate-lyase (L-homocysteine forming)
   H2S2O3 + O-Acetyl-L-homoserine + trdrd => Acetate + H+ + Sulfite + Homocysteine + trdox  (cytosol)
   Genes: bin40.fa_assembly.RAST.CDS.2205 and bin40.fa_assembly.RAST.CDS.1810

16. S-Adenosyl-L-homocysteine hydrolase, EC 3.3.1.1
   H2O + S-Adenosyl-homocysteine => Homocysteine + Adenosine  (cytosol)
   Genes: bin40.fa_assembly.RAST.CDS.291_mRNA and bin40.fa_assembly.RAST.CDS.291

17. Succinyl-CoA:L-homoserine O-succinyltransferase, EC 2.3.1.46
   Succinyl-CoA + L-Homoserine => CoA + O-Succinyl-L-homoserine  (cytosol)
   Genes: bin40.fa_assembly.RAST.CDS.2185_mRNA and bin40.fa_assembly.RAST.CDS.2185

18. O4-succinyl-L-homoserine:hydrogen sulfide S-(3-amino-3-carboxypropyl)transferase, EC 2.5.1.-, 2.5.1.48
   H2S + O-Succinyl-L-homoserine => Succinate + Homocysteine  (cytosol)
   Genes: bin40.fa_assembly.RAST.CDS.2205 and bin40.fa_assembly.RAST.CDS.1810

Genes: bin40.fa_assembly.RAST.CDS.873_mRNA, bin40.fa_assembly.RAST.CDS.873, bin40.fa_assembly.RAST.CDS.2206_mRNA, bin40.fa_assembly.RAST.CDS.2206, bin40.fa_assembly.RAST.CDS.405_mRNA, bin40.fa_assembly.RAST.CDS.405, bin40.fa_assembly.RAST.CDS.2205, bin40.fa_assembly.RAST.CDS.1810, bin40.fa_assembly.RAST.CDS.1692_mRNA, bin40.fa_assembly.RAST.CDS.1692, bin40.fa_assembly.RAST.CDS.2867, bin40.fa_assembly.RAST.CDS.2867_mRNA, bin40.fa_assembly.RAST.CDS.1649, bin40.fa_assembly.RAST.CDS.1649_mRNA, bin40.fa_assembly.RAST.CDS.2651_mRNA, bin40.fa_assembly.RAST.CDS.2651, bin40.fa_assembly.RAST.CDS.1319_mRNA, bin40.fa_assembly.RAST.CDS.1319, bin40.fa_assembly.RAST.CDS.291_mRNA, bin40.fa_assembly.RAST.CDS.291, bin40.fa_assembly.RAST.CDS.1818_mRNA, bin40.fa_assembly.RAST.CDS.1818, bin40.fa_assembly.RAST.CDS.2185_mRNA, bin40.fa_assembly.RAST.CDS.2185

Subsystem: Cysteine and methionine metabolism